One subsystem of Path2Models BMID000000141093, a genome-scale metabolic model of Amycolatopsis mediterranei (strain U-32): 25 reactions and 44 genes.
The model assigns no subsystems; reactions are grouped by the KEGG pathway of their KEGG reaction, so a group may be only a fragment of its pathway. Arrows are two-way because the pipeline did not curate directions.

reaction | equation | compartment | EC | gene rule | PMID
D-fructose-1,6-bisphosphate D-glyceraldehyde-3-phosphate-lyase (glycerone-phosphate-forming) | D-fructofuranose 1,6-bisphosphate(4-) ⇌ D-glyceraldehyde 3-phosphate + glycerone phosphate | intracellular | 4.1.2.13 | AMED_3923 or AMED_9110 or MetaCyc_GCZN_3905_MONOMER or MetaCyc_GCZN_7187_MONOMER or MetaCyc_GCZN_9036_MONOMER | -
D-glyceraldehyde-3-phosphate aldose-ketose-isomerase | glycerone phosphate ⇌ D-glyceraldehyde 3-phosphate | intracellular | 5.3.1.1 | AMED_2800 or MetaCyc_GCZN_2796_MONOMER | -
D-Fructose 1-phosphate D-glyceraldehyde-3-phosphate-lyase | D-glyceraldehyde + glycerone phosphate ⇌ D-fructofuranose 1-phosphate(2-) | intracellular | 4.1.2.13 | AMED_3923 or AMED_9110 or MetaCyc_GCZN_7187_MONOMER | -
Protein-N(pai)-phosphohistidine:sugar N(pai)-phosphotransferase | 2 H(+) + Protein histidine + D-fructofuranose 1-phosphate(2-) ⇌ beta-D-fructofuranose + Protein N(pi)-phospho-L-histidine | intracellular | 2.7.1.69 | AMED_4499 or AMED_4500 | -
Protein-N(pai)-phosphohistidine:sugar N(pai)-phosphotransferase | 2 H(+) + D-mannopyranose 6-phosphate(2-) + Protein histidine ⇌ D-mannopyranose + Protein N(pi)-phospho-L-histidine | intracellular | 2.7.1.69 | AMED_1368 or AMED_1370 | -
beta-D-mannan hydrolases | H2O + 1,4-beta-D-Mannan ⇌ D-mannopyranose | intracellular | 3.2.1.25, 3.2.1.78 | AMED_7413 | -
ATP:D-mannose 6-phosphotransferase | H(+) + D-mannopyranose 6-phosphate(2-) + ADP ⇌ D-mannopyranose + ATP | intracellular | 2.7.1.1, 2.7.1.7 | AMED_1368 or AMED_1370 | -
alpha-D-Glucose aldose-ketose-isomerase | alpha-D-glucose ⇌ beta-D-fructofuranose | intracellular | 5.3.1.5 | AMED_6776 | -
ATP:D-fructose 6-phosphotransferase | H(+) + ADP + beta-D-fructofuranose 6-phosphate(2-) ⇌ beta-D-fructofuranose + ATP | intracellular | 2.7.1.1, 2.7.1.4 | AMED_8427 | -
ATP:D-fructose 1-phosphotransferase | H(+) + ADP + D-fructofuranose 1-phosphate(2-) ⇌ beta-D-fructofuranose + ATP | intracellular | 2.7.1.3 | AMED_4499 or AMED_4500 | -
ATP:D-fructose-1-phosphate 6-phosphotransferase | H(+) + D-fructofuranose 1,6-bisphosphate(4-) + ADP ⇌ ATP + D-fructofuranose 1-phosphate(2-) | intracellular | 2.7.1.56 | AMED_3922 or AMED_4501 or AMED_7815 or MetaCyc_GCZN_4474_MONOMER or MetaCyc_GCZN_7750_MONOMER | -
L-Fuculose-1-phosphate lactaldehyde-lyase | (S)-lactaldehyde + glycerone phosphate ⇌ L-fuculose 1-phosphate(2-) | intracellular | 4.1.2.17 | AMED_3483 or AMED_8692 or MetaCyc_GCZN_3472_MONOMER or MetaCyc_GCZN_8620_MONOMER | -
L-Rhamnulose-1-phosphate lactaldehyde-lyase | (S)-lactaldehyde + glycerone phosphate ⇌ L-rhamnulose 1-phosphate(2-) | intracellular | 4.1.2.19 | MetaCyc_GCZN_4518_MONOMER | -
ATP:L-rhamnulose 1-phosphotransferase | H(+) + L-rhamnulose 1-phosphate(2-) + ADP ⇌ L-rhamnulose + ATP | intracellular | 2.7.1.5 | AMED_4547 or MetaCyc_GCZN_4520_MONOMER | -
ATP:D-fructose-6-phosphate 1-phosphotransferase | H(+) + D-fructofuranose 1,6-bisphosphate(4-) + ADP ⇌ ATP + beta-D-fructofuranose 6-phosphate(2-) | intracellular | 2.7.1.11 | AMED_2460 or AMED_8059 or MetaCyc_GCZN_2457_MONOMER | -
D-Fructose-1,6-bisphosphate 1-phosphohydrolase | H2O + D-fructofuranose 1,6-bisphosphate(4-) ⇌ beta-D-fructofuranose 6-phosphate(2-) + phosphate | intracellular | 3.1.3.11 | AMED_8059 or AMED_2460 or MetaCyc_GCZN_7989_MONOMER | -
D-mannose-6-phosphate aldose-ketose-isomerase | beta-D-fructofuranose 6-phosphate(2-) ⇌ D-mannopyranose 6-phosphate(2-) | intracellular | 5.3.1.8 | AMED_1594 or AMED_8012 or MetaCyc_GCZN_1602_MONOMER or MetaCyc_GCZN_7943_MONOMER | -
D-mannose 6-phosphate 1,6-phosphomutase | alpha-D-mannose 1-phosphate(2-) ⇌ D-mannopyranose 6-phosphate(2-) | intracellular | 5.4.2.8 | AMED_0906 or AMED_8015 or MetaCyc_GCZN_7946_MONOMER | -
diphosphate:D-fructose-6-phosphate 1-phosphotransferase | H(+) + D-fructofuranose 1,6-bisphosphate(4-) + phosphate ⇌ diphosphate(3-) + beta-D-fructofuranose 6-phosphate(2-) | intracellular | 2.7.1.90 | AMED_2460 or AMED_8059 or MetaCyc_GCZN_2457_MONOMER | -
beta-D-fructose-2,6-bisphosphate 2-phosphohydrolase | H2O + beta-D-fructofuranose 2,6-bisphosphate(4-) ⇌ beta-D-fructofuranose 6-phosphate(2-) + phosphate | intracellular | 3.1.3.25, 3.1.3.46 | MetaCyc_GCZN_501_MONOMER | -
GTP:alpha-D-mannose-1-phosphate guanylyltransferase | H(+) + GTP + alpha-D-mannose 1-phosphate(2-) ⇌ diphosphate(3-) + GDP-alpha-D-mannose | intracellular | 2.7.7.13 | AMED_1016 or MetaCyc_GCZN_1023_MONOMER | -
GDP-mannose 4,6-hydro-lyase (GDP-4-dehydro-6-deoxy-D-mannose-forming) | H2O + GDP-4-dehydro-6-deoxy-alpha-D-mannose(2-) ⇌ GDP-alpha-D-mannose | intracellular | 4.2.1.47 | AMED_0115 or MetaCyc_GCZN_116_MONOMER | -
GDP-D-mannose:NAD+ 6-oxidoreductase | H2O + 2 NAD(+) + GDP-alpha-D-mannose ⇌ 3 H(+) + 2 NADH(2-) + GDP-D-mannuronate | intracellular | 1.1.1.132 | AMED_0547 or MetaCyc_GCZN_552_MONOMER | -
GDP:D-mannose-1-phosphate guanylyltransferase | H(+) + GDP-alpha-D-mannose + phosphate ⇌ H(+) + GDP(2-) + alpha-D-mannose 1-phosphate(2-) | intracellular | 2.7.7.22 | AMED_1016 or MetaCyc_GCZN_1023_MONOMER | -
R02438 | L-rhamnofuranose ⇌ L-rhamnopyranose | intracellular | - | - | -

Subsystem: Fructose and mannose metabolism